One subsystem of AGORA2 Actinomyces massiliensis 4401292, a genome-scale metabolic model of Actinomyces massiliensis 4401292, version 2.01: 16 reactions and 17 genes.

- ATP + 2-deoxy-D-ribose => 2-deoxy-D-ribose 5-phosphate(2-) + ADP + H+ in the cytosol. Deoxyribokinase (EC 2.7.1.15), encoded by W5W_RS0100585.
- beta-D-glucose 6-phosphate + NADP+ <=> 6-phospho-D-glucono-1,5-lactone + H+ + NADPH in the cytosol. beta-D-Glucose-6-phosphateNADP+ 1-oxoreductase (EC 1.1.1.49), encoded by W5W_RS0109820.
- 6-phospho-D-glucono-1,5-lactone + H2O => 6-Phospho-D-gluconate + H+ in the cytosol. 6-Phosphogluconolactonase (EC 3.1.1.31), encoded by W5W_RS0109830.
- 6-Phospho-D-gluconate + NADP+ => CO2 + NADPH + D-ribulose 5-phosphate(2-) in the cytosol. Phosphogluconate Dehydrogenase (EC 1.1.1.351, 1.1.1.44), encoded by W5W_RS0109815.
- D-ribulose 5-phosphate(2-) <=> D-xylulose 5-phosphate(2-) in the cytosol. Ribulose 5-Phosphate 3-Epimerase (EC 5.1.3.1), encoded by W5W_RS0109620.
- alpha-D-Ribose 5-phosphate + D-xylulose 5-phosphate(2-) <=> Glyceraldehyde 3-phosphate + Sedoheptulose 7-phosphate in the cytosol. Transketolase (EC 2.2.1.1), encoded by W5W_RS0105465 or W5W_RS0102650 or W5W_RS0102645.
- D-Erythrose 4-phosphate + D-xylulose 5-phosphate(2-) <=> D-Fructose 6-phosphate + Glyceraldehyde 3-phosphate in the cytosol. Transketolase (EC 2.2.1.1), encoded by W5W_RS0105465 or W5W_RS0102650 or W5W_RS0102645.
- ATP + Sedoheptulose 7-phosphate => ADP + H+ + Sedoheptulose 1,7-bisphosphate in the cytosol. ATPSedoheptulose 7-phosphate 1-phosphotransferase (EC 2.7.1.11), encoded by W5W_RS0109745.
- Sedoheptulose 1,7-bisphosphate <=> Dihydroxyacetone phosphate + D-Erythrose 4-phosphate in the cytosol. Sedoheptulose 1,7-bisphosphate D-glyceraldehyde-3-phosphate-lyase (EC 4.1.2.13), encoded by (W5W_RS0100355 or W5W_RS0104325) or W5W_RS0102990.
- alpha-D-Ribose 5-phosphate <=> D-ribulose 5-phosphate(2-) in the cytosol. Ribose-5-Phosphate Isomerase (EC 5.3.1.6), encoded by W5W_RS0112090 or W5W_RS0107120.
- 6-Phospho-D-gluconate + NAD+ => CO2 + NADH + D-ribulose 5-phosphate(2-) in the cytosol. phosphogluconate dehydrogenase, NAD-dependent, encoded by W5W_RS0109815.
- D-Glucose 6-phosphate + NADP+ => 6-phospho-D-glucono-1,5-lactone + H+ + NADPH in the cytosol. glucose 6-phosphate dehydrogenase, encoded by W5W_RS0109820.
- ATP + D-gluconate => 6-Phospho-D-gluconate + ADP + H+ in the cytosol. gluconokinase (EC 2.7.1.12), encoded by W5W_RS0104660.
- ATP + D-ribose => ADP + H+ + alpha-D-Ribose 5-phosphate in the cytosol. Ribokinase (EC 2.7.1.15), encoded by W5W_RS0100585.
- ATP + alpha-D-Ribose 5-phosphate <=> AMP + H+ + 5-Phospho-alpha-D-ribose 1-diphosphate in the cytosol. Phosphoribosylpyrophosphate Synthetase (EC 2.7.6.1), encoded by W5W_RS0111750.
- ATP + D-xylulose => ADP + H+ + D-xylulose 5-phosphate(2-) in the cytosol. Xylulokinase (EC 2.7.1.17), encoded by W5W_RS0105505.

Subsystem: Pentose phosphate pathway